Organism: Bos taurus
Category: Metabolic
Propagated by homology from PW039411

Description:
A triglyceride (TG, triacylglycerol, TAG, or triacylglyceride) is an ester derived from glycerol and three fatty acids. Triglycerides are the main constituents of body fat in humans and other animals, as well as vegetable fat. They are also present in the blood to enable the bidirectional transference of adipose fat and blood glucose from the liver, and are a major component of human skin oils. (Wikipedia) De novo biosynthesis of triglycerides is also known as the phosphatidic acid pathway, and it is mainly associated with the liver and adipose tissue. All membrane-localized enzymes are coloured dark green in the image. First, dihydroxyacetone phosphate (or glycerone phosphate) from glycolysis is used by the cytosolic enzyme glycerol-3-phosphate dehydrogenase [NAD(+)] to synthesize sn-glycerol 3-phosphate. Second, the mitochondrial outer membrane enzyme glycerol-3-phosphate acyltransferase esterifies an acyl-group to the sn-1 position of sn-glycerol 3-phosphate to form 1-acyl-sn-glycerol 3-phosphate (lysophosphatidic acid or LPA). The next three steps are localized to the endoplasmic reticulum membrane. The enzyme 1-acyl-sn-glycerol-3-phosphate acyltransferase converts LPA into phosphatidic acid (1,2-diacyl-sn-glycerol 3-phosphate) by esterifying an acyl-group to the sn-2 position of the glycerol backbone. Next, magnesium-dependent phosphatidate phosphatase catalyzes the conversion of phosphatidic acid into diacylglycerol. Last, the enzyme diacylglycerol O-acyltransferase synthesizes triacylglycerol from diacylglycerol and a fatty acyl-CoA.

Reactions among these elements:
1. Dihydroxyacetone phosphate + NADH => Glycerol 3-phosphate + NAD; catalysed by Glycerol-3-phosphate dehydrogenase [NAD(+)], cytoplasmic (GPD1)
2. Anteisoheneicosanoyl-CoA + Glycerol 3-phosphate => Coenzyme A + LysoPA(a-21:0/0:0); catalysed by Glycerol-3-phosphate acyltransferase (GNPAT)
3. LysoPA(a-21:0/0:0) + Isohexadecanoyl-CoA => Coenzyme A + PA(a-21:0/i-16:0); catalysed by 1-Acyl-sn-glycerol-3-phosphate acyltransferase (AGPAT1)
4. PA(a-21:0/i-16:0) + Water => DG(a-21:0/i-16:0/0:0) + Phosphate; catalysed by Phosphatidate phosphatase
5. DG(a-21:0/i-16:0/0:0) + Pentadecanoyl-CoA => TG(a-21:0/i-16:0/15:0) + Coenzyme A; catalysed by Diacylglycerol O-acyltransferase

Proteins:
Glycerol-3-phosphate dehydrogenase [NAD(+)], cytoplasmic (GPD1, Q5EA88)

Metabolites:
Anteisoheneicosanoyl-CoA; Coenzyme A; DG(a-21:0/i-16:0/0:0); Dihydroxyacetone phosphate; Glycerol 3-phosphate; Hydrogen Ion; Isohexadecanoyl-CoA; LysoPA(a-21:0/0:0); NAD; NADH; PA(a-21:0/i-16:0); Pentadecanoyl-CoA; Phosphate; TG(a-21:0/i-16:0/15:0); Water

Pathway: De Novo Triacylglycerol Biosynthesis TG(a-21:0/i-16:0/15:0) (PW164493)